Pathway: Carbon fixation in photosynthetic organisms - Dolichospermum sp. DL01
KEGG pathway doc00710
Organism: Dolichospermum sp. DL01 (Prokaryotes > Bacteria > Cyanobacteriota > Dolichospermum)
The steps and any description are KEGG's general ones. This genome's genes are matched to them by orthology.
Only part of this genome's gene assignments is listed here.
Class: Metabolism > Energy metabolism

## Reductive pentose phosphate cycle (Calvin cycle) (module M00165, partly present)
1. CO2 + D-Ribulose 1,5-bisphosphate => 3-Phospho-D-glycerate. Reaction R00024.
2. 3-Phospho-D-glycerate => 3-Phospho-D-glyceroyl phosphate. Reaction R01512.
3. 3-Phospho-D-glyceroyl phosphate => D-Glyceraldehyde 3-phosphate. D-Glyceraldehyde 3-phosphate + Orthophosphate + NAD+ <=> 3-Phospho-D-glyceroyl phosphate + NADH + H+ (R01061, EC 1.2.1.12). Catalysed by glyceraldehyde 3-phosphate dehydrogenase (phosphorylating): gap (HEQ26_20610).
4. D-Glyceraldehyde 3-phosphate <=> Glycerone phosphate (R01015, EC 5.3.1.1). Catalysed by triosephosphate isomerase (TIM): HEQ26_21280.
5. D-Glyceraldehyde 3-phosphate + Glycerone phosphate => D-Fructose 1,6-bisphosphate. D-Fructose 1,6-bisphosphate <=> Glycerone phosphate + D-Glyceraldehyde 3-phosphate (R01068, EC 4.1.2.13). Catalysed by fructose-bisphosphate aldolase, class II: fba (HEQ26_05845).
6. D-Fructose 1,6-bisphosphate => D-Fructose 6-phosphate. D-Fructose 1,6-bisphosphate + H2O <=> D-Fructose 6-phosphate + Orthophosphate (R00762, EC 3.1.3.11). Catalysed by fructose-1,6-bisphosphatase I: fbp (HEQ26_15020); fructose-1,6-bisphosphatase II / sedoheptulose-1,7-bisphosphatase: glpX (HEQ26_20530).
7. D-Fructose 6-phosphate + D-Glyceraldehyde 3-phosphate <=> D-Erythrose 4-phosphate + D-Xylulose 5-phosphate (R01067, EC 2.2.1.1). Catalysed by transketolase: tkt (HEQ26_22885).
8. D-Erythrose 4-phosphate + Glycerone phosphate => Sedoheptulose 1,7-bisphosphate. Sedoheptulose 1,7-bisphosphate <=> Glycerone phosphate + D-Erythrose 4-phosphate (R01829, EC 4.1.2.13). Catalysed by fructose-bisphosphate aldolase, class II: fba.
9. From the product of step 7: D-Erythrose 4-phosphate + D-Fructose 6-phosphate => Sedoheptulose 7-phosphate + D-Glyceraldehyde 3-phosphate. Reaction R08575.
10. From the product of step 8: Sedoheptulose 1,7-bisphosphate => Sedoheptulose 7-phosphate. Sedoheptulose 1,7-bisphosphate + H2O <=> Sedoheptulose 7-phosphate + Orthophosphate (R01845, EC 3.1.3.11, 3.1.3.37). Catalysed by fructose-1,6-bisphosphatase II / sedoheptulose-1,7-bisphosphatase: glpX.
11. Sedoheptulose 7-phosphate + D-Glyceraldehyde 3-phosphate <=> D-Ribose 5-phosphate + D-Xylulose 5-phosphate (R01641, EC 2.2.1.1). Catalysed by transketolase: tkt.
12. D-Ribose 5-phosphate <=> D-Ribulose 5-phosphate (R01056, EC 5.3.1.6). Catalysed by ribose 5-phosphate isomerase A: rpiA (HEQ26_06185).
13. From the product of step 11: D-Xylulose 5-phosphate => D-Ribulose 5-phosphate. D-Ribulose 5-phosphate <=> D-Xylulose 5-phosphate (R01529, EC 5.1.3.1). Catalysed by ribulose-phosphate 3-epimerase: HEQ26_08680.
14. D-Ribulose 5-phosphate => D-Ribulose 1,5-bisphosphate. Reaction R01523.

## Further reactions
- Phosphoenolpyruvate => Oxaloacetate. Orthophosphate + Oxaloacetate <=> H2O + Phosphoenolpyruvate + CO2 (R00345, EC 4.1.1.31). Catalysed by phosphoenolpyruvate carboxylase: ppc (HEQ26_10850).
